Pentose and glucuronate interconversions in an organism or community that the file does not name
Subsystem of SRR9205939.asm1 (Gibbons-Lab/2021_microbiome_course_data), a genome-scale metabolic model of an organism or community that the file does not name. It holds 3 reactions and 4 genes.
The model file names no subsystems; reactions are grouped by the subsystem or pathway that their identifiers have in BiGG, VMH, KEGG or MetaCyc, so a group may be only a fragment of its pathway.

- Alpha-L-Arabinan (3 subunits) + 2 H2O => 3 L-Arabinose in the extracellular space. Alpha-N-arabinofuranosidase, encoded by k141_9_74.
- L-Arabinose + H+ + NADPH => L Arabinitol + NADP+ in the cytosol. Arabinose reductase (EC 1.1.1.2, 1.1.1.21), encoded by k141_37_84 or k141_37_86.
- ATP + D-Ribulose => ADP + H+ + D-Ribulose 5-phosphate in the cytosol. D-ribulokinase (D-ribulose) (EC 2.7.1.16, 2.7.1.47), encoded by k141_33_12.

Genes: k141_9_74, k141_37_84, k141_37_86, k141_33_12